# Selenocompound metabolism - Halodesulfurarchaeum formicicum HSR6
KEGG pathway hhsr00450
Organism: Halodesulfurarchaeum formicicum HSR6 (Prokaryotes > Archaea > Methanobacteriota > Halodesulfurarchaeum)
Genes are placed on KEGG's reference pathway by orthology. The organism may not use every step.
Class: Metabolism > Metabolism of other amino acids

Reactions:
* L-Selenocysteine => L-Alanine + Hydrogen selenide. L-Selenocysteine + Reduced acceptor <=> Hydrogen selenide + L-Alanine + Acceptor (R03599, EC 4.4.1.16). Catalysed by cysteine desulfurase / selenocysteine lyase: sufS (HSR6_1128), sufS2 (HSR6_2102).
* Selenohomocysteine => L-Selenomethionine. Selenohomocysteine + 5-Methyltetrahydropteroyltri-L-glutamate <=> L-Selenomethionine + Tetrahydropteroyltri-L-glutamate (R09365, EC 2.1.1.13, 2.1.1.14). Catalysed by 5-methyltetrahydrofolate--homocysteine methyltransferase: metH (HSR6_1781); 5-methyltetrahydropteroyltriglutamate--homocysteine methyltransferase: metE (HSR6_1872).
* L-Selenomethionine => Selenomethionyl-tRNA(Met). ATP + L-Selenomethionine + tRNA(Met) <=> AMP + Diphosphate + Selenomethionyl-tRNA(Met) (R04773, EC 6.1.1.10). Catalysed by methionyl-tRNA synthetase: metG (HSR6_1500).
* Selenite => Hydrogen selenide. Hydrogen selenide + 3 NADP+ + 3 H2O <=> Selenite + 3 NADPH + 5 H+ (R03596, EC 1.8.1.9). Catalysed by thioredoxin reductase (NADPH): trxB (HSR6_0730), trxB2 (HSR6_0769), trxB3 (HSR6_0838).
* Methylselenic acid => Methaneselenol. 2 NADPH + 2 H+ + Methylselenic acid <=> 2 NADP+ + 2 H2O + Methaneselenol (R09372, EC 1.8.1.9). Catalysed by thioredoxin reductase (NADPH): trxB, trxB2, trxB3.
